One subsystem of Path2Models BMID000000140379, a genome-scale metabolic model of Bacillus subtilis (strain BSn5): 34 reactions and 62 genes.
The model assigns no subsystems; reactions are grouped by the KEGG pathway of their KEGG reaction, so a group may be only a fragment of its pathway. Arrows are two-way because the pipeline did not curate directions.

1. ATP:L-aspartate 4-phosphotransferase, EC 2.7.2.4
   ATP + L-aspartate(1-) ⇌ 4-phosphonato-L-aspartic acid(2-) + ADP  (intracellular)
   Genes: BSn5_05065 or BSn5_13500 or BSn5_20495 or MetaCyc_GHCY_1007_MONOMER or MetaCyc_GHCY_2752_MONOMER or MetaCyc_GHCY_4179_MONOMER

2. L-Aspartate-4-semialdehyde:NADP+ oxidoreductase (phosphorylating), EC 1.2.1.11
   H(+) + 4-phosphonato-L-aspartic acid(2-) + NADPH ⇌ L-aspartate 4-semialdehyde + NADP(+) + phosphate  (intracellular)
   Genes: BSn5_20490 or MetaCyc_GHCY_4178_MONOMER

3. L-Homoserine:NAD+ oxidoreductase, EC 1.1.1.3
   H(+) + NADH(2-) + L-aspartate 4-semialdehyde ⇌ L-homoserine zwitterion + NAD(+)  (intracellular)
   Genes: BSn5_07020

4. ATP:L-homoserine O-phosphotransferase, EC 2.7.1.39
   H(+) + O-phosphonato-L-homoserine(2-) + ADP ⇌ ATP + L-homoserine zwitterion  (intracellular)
   Genes: BSn5_07010 or MetaCyc_GHCY_1425_MONOMER

5. L-homoserine:NADP+ oxidoreductase, EC 1.1.1.3
   H(+) + L-aspartate 4-semialdehyde + NADPH ⇌ L-homoserine zwitterion + NADP(+)  (intracellular)
   Genes: BSn5_07020 or MetaCyc_GHCY_1427_MONOMER

6. p-Cumic alcohol:NADP+ oxidoreductase, EC 1.2.1.8
   H2O + betaine aldehyde + NADP(+) ⇌ 2 H(+) + betaine + NADPH  (intracellular)
   Genes: BSn5_06385

7. p-cumic alcohol:NAD+ oxidoreductase, EC 1.2.1.3, 1.2.1.8
   H2O + betaine aldehyde + NAD(+) ⇌ 2 H(+) + NADH(2-) + betaine  (intracellular)
   Genes: BSn5_06385 or MetaCyc_GHCY_1301_MONOMER

8. Trimethylaminoacetate:L-homosysteine S-methyltransferase, EC 2.1.1.5
   homocysteine zwitterion + betaine ⇌ N,N-dimethylglycine zwitterion + L-methionine zwitterion  (intracellular)
   Genes: BSn5_10495 or BSn5_12775 or BSn5_17400 or BSn5_18620

9. 3-Phospho-D-glycerate:NAD+ 2-oxidoreductase, EC 1.1.1.95
   H(+) + NADH(2-) + 3-phospho-hydroxypyruvate ⇌ 3-phospho-D-glycerate + NAD(+)  (intracellular)
   Genes: BSn5_00640 or BSn5_02025 or MetaCyc_GHCY_403_MONOMER

10. 2-Phospho-D-glycerate 2,3-phosphomutase, EC 5.4.2.1, 5.4.2.4
   3-phospho-D-glycerate ⇌ 2-phospho-D-glycerate  (intracellular)
   Genes: BSn5_07885 or MetaCyc_GHCY_1600_MONOMER

11. ATP:(R)-glycerate 2-phosphotransferase, EC 2.7.1.165, 2.7.1.31
   H(+) + 2-phospho-D-glycerate + ADP ⇌ D-glycerate + ATP  (intracellular)
   Genes: MetaCyc_GHCY_2224_MONOMER

12. ATP:(R)-glycerate 3-phosphotransferase, EC 2.7.1.31
   H(+) + 3-phospho-D-glycerate + ADP ⇌ D-glycerate + ATP  (intracellular)
   Genes: BSn5_11030 or MetaCyc_GHCY_2224_MONOMER

13. D-Glycerate:NADP+ 2-oxidoreductase, EC 1.1.1.79, 1.1.1.81, 1.1.1.92
   H(+) + 3-hydroxypyruvate + NADPH ⇌ D-glycerate + NADP(+)  (intracellular)
   Genes: MetaCyc_GHCY_1676_MONOMER

14. R08558, EC 1.1.1.-, 1.1.1.1
   H(+) + betaine aldehyde + NADPH ⇌ NADP(+) + choline  (intracellular)
   Genes: BSn5_06380

15. R08557, EC 1.1.1.-, 1.1.1.1, 1.1.99.1
   H(+) + NADH(2-) + betaine aldehyde ⇌ NAD(+) + choline  (intracellular)
   Genes: BSn5_06380 or MetaCyc_GHCY_1300_MONOMER

16. choline:acceptor 1-oxidoreductase, EC 1.1.99.1
   choline + an oxidized electron acceptor ⇌ AH2 + betaine aldehyde  (intracellular)
   Genes: MetaCyc_GHCY_1300_MONOMER

17. L-threonine:NAD+ oxidoreductase, EC 1.1.1.103
   2 H(+) + NADH(2-) + L-2-amino-3-oxobutanoate ⇌ L-threonine zwitterion + NAD(+)  (intracellular)
   Genes: BSn5_20605 or MetaCyc_GHCY_4201_MONOMER

18. dihydrolipoylprotein:NAD+ oxidoreductase, EC 1.8.1.4
   H(+) + NADH(2-) + lipoylprotein ⇌ dihydrolipoylprotein + NAD(+)  (intracellular)
   Genes: BSn5_02565 or BSn5_15950 or BSn5_19380

19. S-aminomethyldihydrolipoylprotein:(6S)-tetrahydrofolate aminomethyltransferase (ammonia-forming), EC 2.1.2.10
   NH4(+) + dihydrolipoylprotein + (6R)-5,10-methylenetetrahydrofolate ⇌ (6S)-5,6,7,8-tetrahydrofolate + S(8)-aminomethyldihydrolipoylprotein  (intracellular)
   Genes: BSn5_02835 or BSn5_09400

20. glycine:lipoylprotein oxidoreductase (decarboxylating and acceptor-aminomethylating), EC 1.4.4.2
   CO(2) + S(8)-aminomethyldihydrolipoylprotein ⇌ glycine + lipoylprotein  (intracellular)
   Genes: BSn5_02825 or BSn5_02830

21. 5,10-Methylenetetrahydrofolate:glycine hydroxymethyltransferase, EC 2.1.2.1
   (6R)-5,10-methylenetetrahydrofolate + H2O + glycine ⇌ L-serine + (6S)-5,6,7,8-tetrahydrofolate  (intracellular)
   Genes: BSn5_09400 or BSn5_02835 or MetaCyc_GHCY_1898_MONOMER

22. L-serine ammonia-lyase, EC 4.2.1.13, 4.3.1.15, 4.3.1.17, 4.3.1.19
   NH4(+) + pyruvate ⇌ L-serine  (intracellular)
   Genes: BSn5_20035 or BSn5_20040 or BSn5_01345 or MetaCyc_GHCY_4087_MONOMER or MetaCyc_GHCY_4088_MONOMER

23. CDP-diacylglycerol:L-serine 3-phosphatidyltransferase, EC 2.7.8.8
   H(+) + CMP + 3-sn-phosphatidyl-L-serine ⇌ a CDP-diacylglycerol + L-serine  (intracellular)
   Genes: BSn5_12710 or MetaCyc_GHCY_2598_MONOMER

24. L-serine hydro-lyase [adding 1-C-(indol-3-yl)glycerol 3-phosphate; L-tryptophan and glyceraldehyde-3-phosphate-forming], EC 4.2.1.20
   H2O + D-glyceraldehyde 3-phosphate + L-tryptophan zwitterion ⇌ L-serine + (1S,2R)-1-C-(indol-3-yl)glycerol 3-phosphate(2-)  (intracellular)
   Genes: BSn5_01790 or BSn5_01795 or MetaCyc_GHCY_356_MONOMER or MetaCyc_GHCY_357_MONOMER

25. L-Serine:glyoxylate aminotransferase, EC 2.6.1.45
   L-serine + glyoxylate ⇌ glycine + 3-hydroxypyruvate  (intracellular)
   Genes: BSn5_09400

26. Acetyl-CoA:glycine C-acetyltransferase, EC 2.3.1.29, 2.3.1.37
   H(+) + CoA + L-2-amino-3-oxobutanoate ⇌ acetyl-CoA(4-) + glycine  (intracellular)
   Genes: BSn5_20610 or MetaCyc_GHCY_4202_MONOMER

27. L-serine hydro-lyase (adding homocysteine; L-cystathionine-forming), EC 4.2.1.22
   H2O + L-cystathionine dizwitterion ⇌ homocysteine zwitterion + L-serine  (intracellular)
   Genes: MetaCyc_GHCY_876_MONOMER or MetaCyc_GHCY_1161_MONOMER or MetaCyc_GHCY_2419_MONOMER

28. O-phospho-L-serine phosphohydrolase, EC 3.1.3.2, 3.1.3.26, 3.1.3.3, 3.1.3.8
   H2O + O-phospho-L-serine ⇌ L-serine + phosphate  (intracellular)

29. L-threonine ammonia-lyase (2-oxobutanoate-forming), EC 4.3.1.19
   NH4(+) + 2-oxobutanoate ⇌ L-threonine zwitterion  (intracellular)
   Genes: BSn5_01345 or MetaCyc_GHCY_4087_MONOMER or MetaCyc_GHCY_4088_MONOMER or MetaCyc_GHCY_267_MONOMER

30. O-phospho-L-homoserine phosphate-lyase (adding water;L-threonine-forming), EC 4.2.3.1, 4.2.99.2
   O-phosphonato-L-homoserine(2-) + H2O ⇌ L-threonine zwitterion + phosphate  (intracellular)
   Genes: BSn5_07015 or MetaCyc_GHCY_1426_MONOMER

31. 3-Phosphoserine:2-oxoglutarate aminotransferase, EC 2.6.1.52
   2-oxoglutarate + O-phospho-L-serine ⇌ 3-phospho-hydroxypyruvate + L-glutamate  (intracellular)
   Genes: BSn5_16885 or MetaCyc_GHCY_3460_MONOMER

32. L-cystathionine cysteine-lyase (deaminating; 2-oxobutanoate-forming), EC 4.4.1.1
   H2O + L-cystathionine dizwitterion ⇌ NH4(+) + 2-oxobutanoate + L-cysteine zwitterion  (intracellular)
   Genes: MetaCyc_GHCY_2419_MONOMER

33. D-serine ammonia-lyase, EC 4.3.1.18
   NH4(+) + pyruvate ⇌ D-serine zwitterion  (intracellular)
   Genes: BSn5_02405 or MetaCyc_GHCY_479_MONOMER

34. aminoacetone:oxygen oxidoreductase(deaminating), EC 1.4.3.21, 1.4.3.4
   NH4(+) + hydrogen peroxide + methylglyoxal ⇌ ammonioacetone + H2O + dioxygen  (intracellular)
   Genes: BSn5_00840

Genes: BSn5_07885, MetaCyc_GHCY_1600_MONOMER, BSn5_06385, MetaCyc_GHCY_1301_MONOMER, BSn5_11030, MetaCyc_GHCY_2224_MONOMER, BSn5_00640, BSn5_02025, MetaCyc_GHCY_403_MONOMER, BSn5_05065, BSn5_13500, BSn5_20495, MetaCyc_GHCY_1007_MONOMER, MetaCyc_GHCY_2752_MONOMER, MetaCyc_GHCY_4179_MONOMER, BSn5_16885, MetaCyc_GHCY_3460_MONOMER, BSn5_09400, BSn5_02835, MetaCyc_GHCY_1898_MONOMER, BSn5_01345, MetaCyc_GHCY_4087_MONOMER, MetaCyc_GHCY_4088_MONOMER, MetaCyc_GHCY_267_MONOMER, BSn5_07015, MetaCyc_GHCY_1426_MONOMER, BSn5_20605, MetaCyc_GHCY_4201_MONOMER, BSn5_20610, MetaCyc_GHCY_4202_MONOMER, BSn5_20490, MetaCyc_GHCY_4178_MONOMER, BSn5_20035, BSn5_20040, BSn5_07010, MetaCyc_GHCY_1425_MONOMER, BSn5_02825, BSn5_02830, BSn5_07020, MetaCyc_GHCY_1427_MONOMER, BSn5_02405, MetaCyc_GHCY_479_MONOMER, BSn5_00840, BSn5_02565, BSn5_15950, BSn5_19380, BSn5_06380, MetaCyc_GHCY_1300_MONOMER, BSn5_12710, MetaCyc_GHCY_2598_MONOMER, BSn5_01790, BSn5_01795, MetaCyc_GHCY_356_MONOMER, MetaCyc_GHCY_357_MONOMER, BSn5_10495, BSn5_12775, BSn5_17400, BSn5_18620, MetaCyc_GHCY_2419_MONOMER, MetaCyc_GHCY_876_MONOMER, MetaCyc_GHCY_1161_MONOMER, MetaCyc_GHCY_1676_MONOMER

Subsystem: Glycine, serine and threonine metabolism